One subsystem of CP015225 (sDiegoMart/coralme), a genome-scale metabolic model of an organism or community that the file does not name: 3 reactions and 4 genes.
The model file names no subsystems; reactions are grouped by the subsystem or pathway that their identifiers have in BiGG, VMH, KEGG or MetaCyc, so a group may be only a fragment of its pathway.

- H2O + 5,6-dihydrouracil => H+ + N-Carbamoyl-beta-alanine in the cytosol. Dihydropyrimidinase (5,6-dihydrouracil) (EC 3.5.2.2), encoded by G_PA14_05770 [TK06_02490].
- H2O + 2 H+ + N-Carbamoyl-beta-alanine => Ammonium + CO2 + Beta-Alanine in the cytosol. B-ureidopropionase (EC 3.5.1.6, 3.5.1.87), encoded by G_PA14_05810 [TK06_02500].
- NADP+ + 5,6-dihydrouracil <=> H+ + NADPH + Uracil in the cytosol. Dihydrouracil dehydrogenase (NADP) (EC 1.3.1.2, 1.3.1.1, 1.4.1.13, 1.4.1.14), encoded by G_PA14_05740 [TK06_02480] and G_PA14_05750 [TK06_02485].

Subsystem: Pyrimidine catabolism